AGORA2 Streptococcus agalactiae GB00082: Phenylalanine metabolism
Organism: Streptococcus agalactiae GB00082
12 reactions and 15 genes.

1. 3-deoxy-D-arabino-heptulosonate 7-phosphate synthetase (DDPA), EC 4.1.2.15
   D-Erythrose 4-phosphate + Water + Phosphoenolpyruvate → 2-Dehydro-3-deoxy-D-arabino-heptonate 7-phosphate + hydrogenphosphate  (cytosol)
   Genes: unknown gene and SAG0306_RS115025 and unknown gene

2. 3-dehydroquinate synthase (DHQS), EC 4.2.3.4
   2-Dehydro-3-deoxy-D-arabino-heptonate 7-phosphate → 3-Dehydroquinate + hydrogenphosphate  (cytosol)
   Genes: WP_001195735.1 or SAG0306_RS118095

3. 3-dehydroquinate dehydratase, irreversible (DHQTi), EC 4.2.1.10
   3-Dehydroquinate → 3-Dehydroshikimate + Water  (cytosol)
   Genes: SAG0306_RS118090

4. shikimate dehydrogenase (SHK3Dr), EC 1.1.1.25
   3-Dehydroshikimate + proton + Nicotinamide adenine dinucleotide phosphate - reduced ⇌ Nicotinamide adenine dinucleotide phosphate + Shikimate  (cytosol)
   Genes: SAG0306_RS115055 or WP_001086864.1

5. shikimate kinase (SHKK), EC 2.7.1.71
   ATP + Shikimate → ADP + proton + Shikimate 5-phosphate  (cytosol)
   Genes: 1154897.3.1618_1.peg

6. 3-phosphoshikimate 1-carboxyvinyltransferase (PSCVT), EC 2.5.1.19
   Phosphoenolpyruvate + Shikimate 5-phosphate ⇌ 5-O-(1-Carboxyvinyl)-3-phosphoshikimate + hydrogenphosphate  (cytosol)
   Genes: 1154897.3.1617_6.peg

7. chorismate synthase (CHORS), EC 4.2.3.5
   5-O-(1-Carboxyvinyl)-3-phosphoshikimate → chorismate + hydrogenphosphate  (cytosol)
   Genes: 1154897.3.529.peg

8. chorismate mutase (CHORM), EC 5.4.99.5
   chorismate → Prephenate  (cytosol)
   Genes: 1154897.3.944_10.peg

9. L-arogenate:2-oxoglutarate aminotransferase (LARGNAT), EC 2.6.1.57
   L-Arogenate + Oxaloacetate ⇌ L-aspartate + Prephenate  (cytosol)
   Genes: 1154897.3.1585_18.peg or 1154897.3.930_21.peg

10. 3,4-Dihydroxy-L-phenylalanine:2-oxoglutarate aminotransferase (DHPHEOGAT)
   2 L-dopa + 2 2-Oxoglutarate ⇌ 2 3-(4-hydroxyphenyl)pyruvate + 2 L-glutamate + O2  (cytosol)
   Genes: serC [WP_000158399.1]

11. Phenylalanine Transaminase (PHETA1), EC 2.6.1.1, 2.6.1.42, 2.6.1.5, 2.6.1.57, 2.6.1.58, 2.6.1.9
   2-Oxoglutarate + L-phenylalanine ⇌ L-glutamate + keto-phenylpyruvate  (cytosol)
   Genes: 1154897.3.1585_18.peg or 1154897.3.930_21.peg

12. L-Phenylalanine Carboxy-Lyase (PHYCBOXL), EC 4.1.1.28, 4.1.1.53
   proton + L-phenylalanine → Carbon dioxide + 2-phenylethanamine  (cytosol)
   Genes: SAG0306_RS119855 or WP_000019267.1

Genes: 1154897.3.944_10.peg, 1154897.3.529.peg, SAG0306_RS115025, serC, WP_001195735.1, SAG0306_RS118095, SAG0306_RS118090, 1154897.3.1585_18.peg, 1154897.3.930_21.peg, SAG0306_RS119855, WP_000019267.1, 1154897.3.1617_6.peg, SAG0306_RS115055, WP_001086864.1, 1154897.3.1618_1.peg